# Microbial metabolism in diverse environments - Tautonia plasticadhaerens (part 2 of 2)
KEGG pathway tpla01120
Organism: Tautonia plasticadhaerens (Prokaryotes > Bacteria > Planctomycetota > Tautonia)
Derived from the reference map by orthology, which does not show that the pathway is active here.

Further reactions:
L-Glutamate <=> L-Glutamine. 2 L-Glutamate + 2 Oxidized ferredoxin <=> L-Glutamine + 2-Oxoglutarate + 2 Reduced ferredoxin + 2 H+ (R00021, EC 1.4.7.1). Catalysed by glutamate synthase (ferredoxin): gltB_1 (ElP_23670).
L-Glutamate <=> L-Glutamine. 2 L-Glutamate + NADP+ <=> L-Glutamine + 2-Oxoglutarate + NADPH + H+ (R00114, EC 1.4.1.13). Catalysed by glutamate synthase (NADPH) small chain: gltB_2, gltD.
L-Glutamate <=> 2-Oxoglutarate. L-Glutamate + NAD+ + H2O <=> 2-Oxoglutarate + Ammonia + NADH + H+ (R00243, EC 1.4.1.3). Catalysed by glutamate dehydrogenase (NAD(P)+): gdhA.
2-Oxoglutarate <=> Succinyl-CoA. 2-Oxoglutarate + CoA + NAD+ <=> Succinyl-CoA + CO2 + NADH + H+ (R08549, EC 1.2.1.105). Catalysed by 2-oxoglutarate dehydrogenase E1 component: kgd (ElP_65160); dihydrolipoyl dehydrogenase: lpd3, lpd; 2-oxoglutarate dehydrogenase E2 component (dihydrolipoamide succinyltransferase): sucB (ElP_65180).
L-Glutamate <=> 4-Aminobutanoate. L-Glutamate <=> 4-Aminobutanoate + CO2 (R00261, EC 4.1.1.15). Catalysed by glutamate decarboxylase: gadB (ElP_30810).
4-Aminobutanoate <=> Succinate semialdehyde. 4-Aminobutanoate + 2-Oxoglutarate <=> Succinate semialdehyde + L-Glutamate (R01648, EC 2.6.1.19). Catalysed by 4-aminobutyrate aminotransferase: davT (ElP_50110).
L-Glutamate <=> L-Glutamyl-tRNA(Glu). tRNA(Glu) + L-Glutamate + ATP <=> L-Glutamyl-tRNA(Glu) + Diphosphate + AMP (R05578, EC 6.1.1.17). Catalysed by glutamyl-tRNA synthetase: gltX_1 (ElP_16860), gltX_2 (ElP_52110).
L-Glutamyl-tRNA(Glu) <=> (S)-4-Amino-5-oxopentanoate. L-Glutamyl-tRNA(Glu) + NADPH + H+ <=> (S)-4-Amino-5-oxopentanoate + tRNA(Glu) + NADP+ (R04109, EC 1.2.1.70). Catalysed by glutamyl-tRNA reductase: hemA (ElP_45300).
(S)-4-Amino-5-oxopentanoate <=> 5-Aminolevulinate. 5-Aminolevulinate <=> (S)-4-Amino-5-oxopentanoate (R02272, EC 5.4.3.8). Catalysed by glutamate-1-semialdehyde 2,1-aminomutase: hemL (ElP_31900).
5-Aminolevulinate <=> Porphobilinogen. 2 5-Aminolevulinate <=> Porphobilinogen + 2 H2O (R00036, EC 4.2.1.24). Catalysed by porphobilinogen synthase: hemB (ElP_19990).
Porphobilinogen <=> Hydroxymethylbilane. 4 Porphobilinogen + H2O <=> Hydroxymethylbilane + 4 Ammonia (R00084, EC 2.5.1.61). Catalysed by hydroxymethylbilane synthase: hemC (ElP_63410).
Hydroxymethylbilane <=> Uroporphyrinogen III. Hydroxymethylbilane <=> Uroporphyrinogen III + H2O (R03165, EC 4.2.1.75). Catalysed by uroporphyrinogen III methyltransferase / synthase: nasF (ElP_08040).
Uroporphyrinogen III <=> Precorrin 2. 2 S-Adenosyl-L-methionine + Uroporphyrinogen III <=> 2 S-Adenosyl-L-homocysteine + Precorrin 2 (R03194, EC 2.1.1.107). Catalysed by uroporphyrinogen III methyltransferase / synthase: nasF.
Isocitrate <=> 2-Oxoglutarate. Isocitrate + NAD+ <=> 2-Oxoglutarate + CO2 + NADH + H+ (R00709, EC 1.1.1.41). Catalysed by isocitrate dehydrogenase (NAD+): hicd (ElP_62840).
3-Phospho-D-glycerate <=> 3-Phosphonooxypyruvate. 3-Phospho-D-glycerate + NAD+ <=> 3-Phosphonooxypyruvate + NADH + H+ (R01513, EC 1.1.1.95). Catalysed by D-3-phosphoglycerate dehydrogenase / 2-oxoglutarate reductase: serA_1 (ElP_05960), serA_2 (ElP_21070).
D-Fructose 6-phosphate <=> D-Fructose 1,6-bisphosphate. Diphosphate + D-Fructose 6-phosphate <=> Orthophosphate + D-Fructose 1,6-bisphosphate (R00764, EC 2.7.1.90). Catalysed by ATP-dependent phosphofructokinase / diphosphate-dependent phosphofructokinase: pfp, pfkA1_1, pfkA1_2, pfkA_2.
D-Ribose 5-phosphate <=> 5-Phospho-alpha-D-ribose 1-diphosphate. ATP + D-Ribose 5-phosphate <=> AMP + 5-Phospho-alpha-D-ribose 1-diphosphate (R01049, EC 2.7.6.1). Catalysed by ribose-phosphate pyrophosphokinase: prs (ElP_09130).
Glutaconyl-1-CoA <=> Crotonoyl-CoA. Glutaconyl-1-CoA <=> Crotonoyl-CoA + CO2 (R03028, EC 1.3.8.6, 7.2.4.5). Catalysed by glutaconyl-CoA/methylmalonyl-CoA decarboxylase subunit gamma: ElP_40060.
D-Lysine <=> 6-Amino-2-oxohexanoate. D-Lysine + 2-Oxo acid <=> 6-Amino-2-oxohexanoate + D-Amino acid (R02851, EC 2.6.1.21). Catalysed by D-alanine transaminase: dat (ElP_30510).
L-Serine <=> O-Acetyl-L-serine. L-Serine + Acetyl-CoA <=> O-Acetyl-L-serine + CoA (R00586, EC 2.3.1.30). Catalysed by serine O-acetyltransferase: cysE_1 (ElP_15220), cysE_2 (ElP_69350).
Hydrogen sulfide + O-Acetyl-L-serine <=> Acetate + L-Cysteine. O-Acetyl-L-serine + Hydrogen sulfide <=> L-Cysteine + Acetate (R00897, EC 2.5.1.47). Catalysed by cysteine synthase: cysK1 (ElP_19400), cysK (ElP_57620).
L-Serine <=> 5,10-Methylenetetrahydromethanopterin. L-Serine + 5,6,7,8-Tetrahydromethanopterin <=> 5,10-Methylenetetrahydromethanopterin + Glycine + H2O (R09099, EC 2.1.2.1). Catalysed by glycine hydroxymethyltransferase: glyA.
5,10-Methylenetetrahydromethanopterin <=> 5,10-Methenyltetrahydromethanopterin. 5,10-Methylenetetrahydromethanopterin + NADP+ <=> 5,10-Methenyltetrahydromethanopterin + NADPH (R08059, EC 1.5.1.-). Catalysed by methylenetetrahydrofolate/methylenetetrahydromethanopterin dehydrogenase (NADP+): mtdA.
2-Phospho-D-glycerate <=> 3-Phospho-D-glycerate (R01518, EC 5.4.2.11). Catalysed by 2,3-bisphosphoglycerate-dependent phosphoglycerate mutase: pspA_1 (ElP_03710).
alpha-D-Glucose 6-phosphate <=> beta-D-Fructose 6-phosphate (R02740, EC 5.3.1.9). Catalysed by glucose-6-phosphate isomerase: pgi.
4-Hydroxybenzoate <=> Phenol. 4-Hydroxybenzoate <=> Phenol + CO2 (R01238, EC 4.1.1.61). Catalysed by flavin prenyltransferase: ElP_39650.
3,4-Dihydroxybenzoate <=> 3-Carboxy-cis,cis-muconate. 3,4-Dihydroxybenzoate + Oxygen <=> 3-Carboxy-cis,cis-muconate (R01631, EC 1.13.11.3). Catalysed by protocatechuate 3,4-dioxygenase, beta subunit: pcaH (ElP_51450).
Formylmethanofuran <=> Formate. Formylmethanofuran + H2O <=> Formate + Methanofuran (R08060, EC 1.2.7.12). Catalysed by formylmethanofuran dehydrogenase subunit A: fhcA; formylmethanofuran dehydrogenase subunit C: fhcC.
Formaldehyde <=> 5,10-Methylenetetrahydromethanopterin. 5,6,7,8-Tetrahydromethanopterin + Formaldehyde <=> 5,10-Methylenetetrahydromethanopterin + H2O (R08058, EC 4.2.1.147). Catalysed by 5,6,7,8-tetrahydromethanopterin hydro-lyase: fae_1 (ElP_20290), fae_2 (ElP_34460).
Methylamine <=> N-Methyl-L-glutamate. Methylamine + L-Glutamate <=> Ammonia + N-Methyl-L-glutamate (R01586, EC 2.1.1.21). Catalysed by methylamine---glutamate N-methyltransferase subunit A: purF_1 (ElP_25590); methylamine---glutamate N-methyltransferase subunit B: ElP_25600; methylamine---glutamate N-methyltransferase subunit C: gltA_1 (ElP_25620).
D-Gluconic acid <=> 6-Phospho-D-gluconate. ATP + D-Gluconic acid <=> ADP + 6-Phospho-D-gluconate (R01737, EC 2.7.1.12). Catalysed by gluconokinase: gntK (ElP_62870).
2-Dehydro-3-deoxy-D-gluconate <=> (4S)-4,6-Dihydroxy-2,5-dioxohexanoate. 2-Dehydro-3-deoxy-D-gluconate + NAD+ <=> (4S)-4,6-Dihydroxy-2,5-dioxohexanoate + NADH + H+ (R01542, EC 1.1.1.127). Catalysed by 2-dehydro-3-deoxy-D-gluconate 5-dehydrogenase: kduD (ElP_15180).
L-Aspartate 4-semialdehyde <=> (2S,4S)-4-Hydroxy-2,3,4,5-tetrahydrodipicolinate. L-Aspartate 4-semialdehyde + Pyruvate <=> (2S,4S)-4-Hydroxy-2,3,4,5-tetrahydrodipicolinate + H2O (R10147, EC 4.3.3.7). Catalysed by 4-hydroxy-tetrahydrodipicolinate synthase: dapA (ElP_52290), nanA (ElP_57700).
(2S,3S)-2-Acetamido-3-hydroxy-4-aminobutyrate <=> 4-Amino-L-allothreonine. (2S,3S)-2-Acetamido-3-hydroxy-4-aminobutyrate + H2O <=> 4-Amino-L-allothreonine + Acetate (R13639, EC 3.5.1.125). Catalysed by N2-acetyl-L-2,4-diaminobutanoate deacetylase: ElP_04050.
3-Hydroxypimeloyl-CoA <=> 3-Oxopimeloyl-CoA. 3-Hydroxypimeloyl-CoA + NAD+ <=> 3-Oxopimeloyl-CoA + NADH + H+ (R05305, EC 1.1.1.35). Catalysed by 3-hydroxyacyl-CoA dehydrogenase / enoyl-CoA hydratase / 3-hydroxybutyryl-CoA epimerase / enoyl-CoA isomerase: fadB.
3-Oxopimeloyl-CoA <=> Glutaryl-CoA. 3-Oxopimeloyl-CoA + CoA <=> Glutaryl-CoA + Acetyl-CoA (R05586, EC 2.3.1.16). Catalysed by acetyl-CoA acyltransferase: fadA.
Xanthine <=> Urate. Xanthine + NAD+ + H2O <=> Urate + NADH + H+ (R02103, EC 1.17.1.4). Catalysed by xanthine dehydrogenase YagR molybdenum-binding subunit: xdhA_1 (ElP_25370); xanthine dehydrogenase YagS FAD-binding subunit: hcrB_1 (ElP_25380), hcrB_2 (ElP_64550); xanthine dehydrogenase YagT iron-sulfur-binding subunit: cutS_1 (ElP_25390), cutS_2 (ElP_64530).
Urea <=> HCO3- + Ammonia. Urea + 2 H2O <=> HCO3- + 2 Ammonia (R13420, EC 3.5.1.5). Catalysed by urease subunit alpha: ureC (ElP_04400); urease subunit beta: ureA_2 (ElP_04390); urease subunit gamma: ureA_1 (ElP_04380).
Ammonia <=> L-Glutamine. ATP + L-Glutamate + Ammonia <=> ADP + Orthophosphate + L-Glutamine (R00253, EC 6.3.1.2). Catalysed by glutamine synthetase: glnA_1 (ElP_11920), glnA_2 (ElP_23760), glnT (ElP_25580).
3'-Phosphoadenylyl sulfate <=> Adenylyl sulfate. 3'-Phosphoadenylyl sulfate + H2O <=> Adenylyl sulfate + Orthophosphate (R00508, EC 3.1.3.7). Catalysed by 3'(2'), 5'-bisphosphate nucleotidase: suhB_3 (ElP_37440); bifunctional oligoribonuclease and PAP phosphatase NrnA: ElP_12370.
O-Succinyl-L-homoserine + Hydrogen sulfide <=> L-Homocysteine + Succinate (R01288, EC 2.5.1.48). Catalysed by cystathionine gamma-synthase: mccB (ElP_33300).
Methanethiol <=> Hydrogen sulfide. Methanethiol + Oxygen + H2O <=> Hydrogen sulfide + Formaldehyde + Hydrogen peroxide (R01851, EC 1.8.3.4). Catalysed by methanethiol oxidase: ElP_00810.
Thiosulfate <=> Sulfite. Thiosulfate + Cyanide ion <=> Sulfite + Thiocyanate (R01931, EC 2.8.1.1). Catalysed by thiosulfate/3-mercaptopyruvate sulfurtransferase: rhdA (ElP_45240), sseA_2 (ElP_57900).
D-Glucose 1-phosphate <=> UDP-glucose. UTP + D-Glucose 1-phosphate <=> Diphosphate + UDP-glucose (R00289, EC 2.7.7.9). Catalysed by UTP--glucose-1-phosphate uridylyltransferase: gtaB (ElP_51670).
UDP-glucose <=> UDP-glucuronate. UDP-glucose + H2O + 2 NAD+ <=> UDP-glucuronate + 2 NADH + 2 H+ (R00286, EC 1.1.1.22). Catalysed by UDPglucose 6-dehydrogenase: tuaD (ElP_53100).
Ethanol <=> Acetaldehyde. Ethanol + NADP+ <=> Acetaldehyde + NADPH + H+ (R00746, EC 1.1.1.2). Catalysed by alcohol/geraniol dehydrogenase (NADP+): ahr (ElP_07270).
D-Glucose 1-phosphate <=> alpha-D-Glucose. D-Glucose 1-phosphate + H2O <=> alpha-D-Glucose + Orthophosphate (R00947, EC 3.1.3.10). Catalysed by glucose-1-phosphatase: yihX (ElP_50660).
alpha-D-Glucose <=> beta-D-Glucose (R01602, EC 5.1.3.3). Catalysed by aldose 1-epimerase: galM (ElP_60970).
D-Glucono-1,5-lactone <=> D-Gluconic acid. D-Glucono-1,5-lactone + H2O <=> D-Gluconic acid (R01519, EC 3.1.1.17). Catalysed by gluconolactonase: gnl_1 (ElP_23840), gnl_3 (ElP_31860), gnl_4 (ElP_46500), gnl_5 (ElP_58510), gnl_6 (ElP_67230), gnl (ElP_74670).
beta-D-Glucose <=> beta-D-Glucose 6-phosphate. ATP + beta-D-Glucose <=> ADP + beta-D-Glucose 6-phosphate (R01600, EC 2.7.1.2). Catalysed by glucokinase: glcK_1 (ElP_38450), glcK_2 (ElP_46520), glcK_3 (ElP_50030), glkA (ElP_51590).
alpha-D-Glucose <=> alpha-D-Glucose 6-phosphate. ATP + alpha-D-Glucose <=> ADP + alpha-D-Glucose 6-phosphate (R01786, EC 2.7.1.2). Catalysed by glucokinase: glcK_1, glcK_2, glcK_3, glkA.
myo-Inositol <=> 2,4,6/3,5-Pentahydroxycyclohexanone. myo-Inositol + NAD+ <=> 2,4,6/3,5-Pentahydroxycyclohexanone + NADH + H+ (R01183, EC 1.1.1.18). Catalysed by myo-inositol 2-dehydrogenase / D-chiro-inositol 1-dehydrogenase: afr_5 (ElP_36460).
Benzoyl phosphate <=> Benzoate. Benzoyl phosphate + H2O <=> Benzoate + Orthophosphate (R01421, EC 3.6.1.7). Catalysed by acylphosphatase: acyP (ElP_44160).
D-Glucuronate <=> D-Fructuronate (R01482, EC 5.3.1.12). Catalysed by glucuronate isomerase: uxaC.
Pyridoxamine <=> Pyridoxal. Pyridoxamine + H2O + Oxygen <=> Pyridoxal + Ammonia + Hydrogen peroxide (R01710, EC 1.4.3.5). Catalysed by pyridoxamine 5'-phosphate oxidase: pdxH (ElP_58590), ElP_64450.
Pyridoxine <=> Pyridoxal. Pyridoxine + Oxygen <=> Pyridoxal + Hydrogen peroxide (R01711, EC 1.4.3.5). Catalysed by pyridoxamine 5'-phosphate oxidase: pdxH, ElP_64450.
O-Phospho-L-homoserine <=> L-Threonine. O-Phospho-L-homoserine + H2O <=> L-Threonine + Orthophosphate (R01466, EC 4.2.3.1). Catalysed by threonine synthase: thrC_1 (ElP_04750), thrC_2 (ElP_24030), thrC_3 (ElP_61260).
L-Threonine <=> Glycine. L-Threonine <=> Glycine + Acetaldehyde (R00751, EC 4.1.2.48). Catalysed by threonine aldolase: ltaA (ElP_33530).
L-Homoserine <=> L-Aspartate 4-semialdehyde. L-Homoserine + NAD+ <=> L-Aspartate 4-semialdehyde + NADH + H+ (R01773, EC 1.1.1.3). Catalysed by homoserine dehydrogenase: hom (ElP_11110).
L-Homoserine <=> L-Aspartate 4-semialdehyde. L-Homoserine + NADP+ <=> L-Aspartate 4-semialdehyde + NADPH + H+ (R01775, EC 1.1.1.3). Catalysed by homoserine dehydrogenase: hom.
L-Rhamnose <=> L-Rhamnulose (R02437, EC 5.3.1.14). Catalysed by L-rhamnose isomerase: rhaA (ElP_37940).
L-Rhamnulose <=> L-Rhamnulose 1-phosphate. ATP + L-Rhamnulose <=> ADP + L-Rhamnulose 1-phosphate (R03014, EC 2.7.1.5). Catalysed by rhamnulokinase: rhaB (ElP_69710).
(S)-Lactate <=> Pyruvate. (S)-Lactate + NAD+ <=> Pyruvate + NADH + H+ (R00703, EC 1.1.1.27). Catalysed by L-lactate dehydrogenase: ldh_1 (ElP_45880), ldh_2 (ElP_47930).
epsilon-Caprolactone <=> 6-Hydroxyhexanoic acid. epsilon-Caprolactone + H2O <=> 6-Hydroxyhexanoic acid (R03751, EC 3.1.1.17). Catalysed by gluconolactonase: gnl_1, gnl_3, gnl_4, gnl_5, gnl_6, gnl.
LL-2,6-Diaminoheptanedioate <=> meso-2,6-Diaminoheptanedioate (R02735, EC 5.1.1.7). Catalysed by diaminopimelate epimerase: dapF (ElP_40200).
meso-2,6-Diaminoheptanedioate <=> L-Lysine. meso-2,6-Diaminoheptanedioate <=> L-Lysine + CO2 (R00451, EC 4.1.1.20). Catalysed by diaminopimelate decarboxylase: lysA (ElP_45510).
L-Fuculose 1-phosphate <=> (S)-Lactaldehyde + Glycerone phosphate. L-Fuculose 1-phosphate <=> Glycerone phosphate + (S)-Lactaldehyde (R02262, EC 4.1.2.17). Catalysed by L-fuculose-phosphate aldolase: mtnB (ElP_45870).
2-Carboxy-2,5-dihydro-5-oxofuran-2-acetate <=> 2-Oxo-2,3-dihydrofuran-5-acetate. 2-Carboxy-2,5-dihydro-5-oxofuran-2-acetate <=> 2-Oxo-2,3-dihydrofuran-5-acetate + CO2 (R03470, EC 4.1.1.44). Catalysed by 3-oxoadipate enol-lactonase / 4-carboxymuconolactone decarboxylase: bioH.
Geraniol <=> Geranial. Geraniol + NADP+ <=> Geranial + NADPH + H+ (R03581, EC 1.1.1.183). Catalysed by alcohol/geraniol dehydrogenase (NADP+): ahr.
7-Methyl-3-oxo-6-octenoyl-CoA <=> 5-Methylhex-4-enoyl-CoA + Acetyl-CoA. 7-Methyl-3-oxo-6-octenoyl-CoA + CoA <=> 5-Methylhex-4-enoyl-CoA + Acetyl-CoA (R08091, EC 2.3.1.16). Catalysed by acetyl-CoA acyltransferase: fadA.
(2E)-5-Methylhexa-2,4-dienoyl-CoA <=> 3-Hydroxy-5-methylhex-4-enoyl-CoA. (2E)-5-Methylhexa-2,4-dienoyl-CoA + H2O <=> 3-Hydroxy-5-methylhex-4-enoyl-CoA (R08093, EC 4.2.1.17). Catalysed by 3-hydroxyacyl-CoA dehydrogenase / enoyl-CoA hydratase / 3-hydroxybutyryl-CoA epimerase / enoyl-CoA isomerase: fadB.
3-Hydroxy-5-methylhex-4-enoyl-CoA <=> 5-Methyl-3-oxo-4-hexenoyl-CoA. 3-Hydroxy-5-methylhex-4-enoyl-CoA + NAD+ <=> 5-Methyl-3-oxo-4-hexenoyl-CoA + NADH + H+ (R08094, EC 1.1.1.35). Catalysed by 3-hydroxyacyl-CoA dehydrogenase / enoyl-CoA hydratase / 3-hydroxybutyryl-CoA epimerase / enoyl-CoA isomerase: fadB.
5-Methyl-3-oxo-4-hexenoyl-CoA <=> 3-Methylcrotonyl-CoA. 5-Methyl-3-oxo-4-hexenoyl-CoA + CoA <=> 3-Methylcrotonyl-CoA + Acetyl-CoA (R08095, EC 2.3.1.16). Catalysed by acetyl-CoA acyltransferase: fadA.
2,3,4,5-Tetrahydrodipicolinate <=> (2S,4S)-4-Hydroxy-2,3,4,5-tetrahydrodipicolinate. 2,3,4,5-Tetrahydrodipicolinate + NAD+ + H2O <=> (2S,4S)-4-Hydroxy-2,3,4,5-tetrahydrodipicolinate + NADH + H+ (R04198, EC 1.17.1.8). Catalysed by 4-hydroxy-tetrahydrodipicolinate reductase: dapB (ElP_24050).
2,3,4,5-Tetrahydrodipicolinate <=> (2S,4S)-4-Hydroxy-2,3,4,5-tetrahydrodipicolinate. 2,3,4,5-Tetrahydrodipicolinate + NADP+ + H2O <=> (2S,4S)-4-Hydroxy-2,3,4,5-tetrahydrodipicolinate + NADPH + H+ (R04199, EC 1.17.1.8). Catalysed by 4-hydroxy-tetrahydrodipicolinate reductase: dapB.
Protoanemonin <=> cis-Acetylacrylate. Protoanemonin + H2O <=> cis-Acetylacrylate (R05510, EC 3.1.1.45). Catalysed by carboxymethylenebutenolidase: clcD_1 (ElP_21240), clcD_2 (ElP_34380).
N-Succinyl-LL-2,6-diaminoheptanedioate <=> N-Succinyl-2-L-amino-6-oxoheptanedioate. N-Succinyl-LL-2,6-diaminoheptanedioate + 2-Oxoglutarate <=> N-Succinyl-2-L-amino-6-oxoheptanedioate + L-Glutamate (R04475, EC 2.6.1.17). Catalysed by acetylornithine/N-succinyldiaminopimelate aminotransferase: argD (ElP_17870).
cis-4-Carboxymethylenebut-2-en-4-olide <=> 2-Maleylacetate. cis-4-Carboxymethylenebut-2-en-4-olide + H2O <=> 2-Maleylacetate (R03893, EC 3.1.1.45). Catalysed by carboxymethylenebutenolidase: clcD_1, clcD_2.
Chloroacetaldehyde <=> Chloroacetic acid. Chloroacetaldehyde + NAD+ + H2O <=> Chloroacetic acid + NADH + H+ (R05286, EC 1.2.1.3). Catalysed by aldehyde dehydrogenase (NAD+): betB.
Chloroacetic acid <=> Glycolate. Chloroacetic acid + H2O <=> Glycolate + Hydrochloric acid (R05287, EC 3.8.1.2). Catalysed by 2-haloacid dehalogenase: hadL (ElP_54440).
trans-3-Chloroallyl aldehyde <=> trans-3-Chloroacrylic acid. trans-3-Chloroallyl aldehyde + H2O <=> trans-3-Chloroacrylic acid + 2 H+ (R05237, EC 1.2.1.3). Catalysed by aldehyde dehydrogenase (NAD+): betB.
cis-3-Chloroallyl aldehyde <=> cis-3-Chloroacrylic acid. cis-3-Chloroallyl aldehyde + H2O <=> cis-3-Chloroacrylic acid + 2 H+ (R05238, EC 1.2.1.3). Catalysed by aldehyde dehydrogenase (NAD+): betB.
Benzoylacetyl-CoA <=> Benzoyl-CoA. Benzoylacetyl-CoA + CoA <=> Benzoyl-CoA + Acetyl-CoA (R05506, EC 2.3.1.16). Catalysed by acetyl-CoA acyltransferase: fadA.
cis-2-Chloro-4-carboxymethylenebut-2-en-1,4-olide <=> 2-Chloromaleylacetate. cis-2-Chloro-4-carboxymethylenebut-2-en-1,4-olide + H2O <=> 2-Chloromaleylacetate (R05511, EC 3.1.1.45). Catalysed by carboxymethylenebutenolidase: clcD_1, clcD_2.
trans-4-Carboxymethylenebut-2-en-4-olide <=> 2-Maleylacetate. trans-4-Carboxymethylenebut-2-en-4-olide + H2O <=> 2-Maleylacetate (R06838, EC 3.1.1.45). Catalysed by carboxymethylenebutenolidase: clcD_1, clcD_2.
D-Mannonate <=> 2-Dehydro-3-deoxy-D-gluconate. D-Mannonate <=> 2-Dehydro-3-deoxy-D-gluconate + H2O (R05606, EC 4.2.1.8). Catalysed by mannonate dehydratase: rspA (ElP_67190).
2,5-Dichloro-carboxymethylenebut-2-en-4-olide <=> 2,5-Dichloro-4-oxohex-2-enedioate. 2,5-Dichloro-carboxymethylenebut-2-en-4-olide + H2O <=> 2,5-Dichloro-4-oxohex-2-enedioate (R06835, EC 3.1.1.45). Catalysed by carboxymethylenebutenolidase: clcD_1, clcD_2.
Phenylacetonitrile <=> Phenylacetic acid. Phenylacetonitrile + 2 H2O <=> Phenylacetic acid + Ammonia (R07855, EC 3.5.5.1). Catalysed by nitrilase: ElP_65410.
Benzonitrile <=> Benzoate. Benzonitrile + 2 H2O <=> Benzoate + Ammonia (R05591, EC 3.5.5.1). Catalysed by nitrilase: ElP_65410.
Trinitrotoluene <=> 4-Hydroxylamino-2,6-dinitrotoluene. Trinitrotoluene + 2 NADPH + 2 H+ <=> 4-Hydroxylamino-2,6-dinitrotoluene + 2 NADP+ + H2O (R08014, EC 1.-.-.-). Catalysed by N-ethylmaleimide reductase: nemA_2 (ElP_25090).
Trinitrotoluene <=> 4-Hydroxylamino-2,6-dinitrotoluene. Trinitrotoluene + 2 NADH + 2 H+ <=> 4-Hydroxylamino-2,6-dinitrotoluene + 2 NAD+ + H2O (R08017, EC 1.-.-.-). Catalysed by N-ethylmaleimide reductase: nemA_2.
Trinitrotoluene <=> 2-Hydroxylamino-4,6-dinitrotoluene. Trinitrotoluene + 2 NADH + 2 H+ <=> 2-Hydroxylamino-4,6-dinitrotoluene + 2 NAD+ + H2O (R08042, EC 1.-.-.-). Catalysed by N-ethylmaleimide reductase: nemA_2.
Nerol <=> cis-Citral. Nerol + NADP+ <=> cis-Citral + NADPH + H+ (R08083, EC 1.1.1.183). Catalysed by alcohol/geraniol dehydrogenase (NADP+): ahr.
5-Fluoromuconolactone <=> 2-Maleylacetate. 5-Fluoromuconolactone + H2O <=> 2-Maleylacetate + Hydrofluoric acid (R08120, EC 3.1.1.45). Catalysed by carboxymethylenebutenolidase: clcD_1, clcD_2.
4-Fluoromuconolactone <=> 2-Maleylacetate. 4-Fluoromuconolactone + H2O <=> 2-Maleylacetate + Hydrofluoric acid (R08121, EC 3.1.1.45). Catalysed by carboxymethylenebutenolidase: clcD_1, clcD_2.
2,3,5-Trichlorodienelactone <=> 2,3,5-Trichloromaleylacetate. 2,3,5-Trichlorodienelactone + H2O <=> 2,3,5-Trichloromaleylacetate (R09136, EC 3.1.1.45). Catalysed by carboxymethylenebutenolidase: clcD_1, clcD_2.
3-Chloro-2-methyldienelactone <=> 3-Chloro-2-methylmaleylacetate. 3-Chloro-2-methyldienelactone + H2O <=> 3-Chloro-2-methylmaleylacetate (R09220, EC 3.1.1.45). Catalysed by carboxymethylenebutenolidase: clcD_1, clcD_2.
2-Chloro-5-methyl-cis-dienelactone <=> 2-Chloro-5-methylmaleylacetate. 2-Chloro-5-methyl-cis-dienelactone + H2O <=> 2-Chloro-5-methylmaleylacetate (R09222, EC 3.1.1.45). Catalysed by carboxymethylenebutenolidase: clcD_1, clcD_2.
1D-chiro-Inositol <=> 1-Keto-D-chiro-inositol. 1D-chiro-Inositol + NAD+ <=> 1-Keto-D-chiro-inositol + NADH + H+ (R09951, EC 1.1.1.369). Catalysed by myo-inositol 2-dehydrogenase / D-chiro-inositol 1-dehydrogenase: afr_5.
1-Keto-D-chiro-inositol <=> 2,4,6/3,5-Pentahydroxycyclohexanone (R09952, EC 5.3.99.11). Catalysed by 2-keto-myo-inositol isomerase: iolI_2 (ElP_49460).
3,24-Dioxocholest-4-en-26-oyl-CoA <=> 3-Oxochol-4-en-24-oyl-CoA. 3,24-Dioxocholest-4-en-26-oyl-CoA + CoA <=> 3-Oxochol-4-en-24-oyl-CoA + Propanoyl-CoA (R13467, EC 2.3.1.16). Catalysed by acetyl-CoA acyltransferase: fadA.
3,22-Dioxochol-4-en-24-oyl-CoA <=> 3-Oxopregnene-20-carboxyl-CoA. 3,22-Dioxochol-4-en-24-oyl-CoA + CoA <=> 3-Oxopregnene-20-carboxyl-CoA + Acetyl-CoA (R13471, EC 2.3.1.16). Catalysed by acetyl-CoA acyltransferase: fadA.
3-[(3aS,4S,5R,7aS)-5-Hydroxy-7a-methyl-1-oxooctahydro-1H-inden-4-yl]-3-oxopropanoyl-CoA <=> (3aS,4S,5R,7aS)-5-Hydroxy-7a-methyl-1-oxooctahydro-1H-indene-4-carboxyl-CoA + Acetyl-CoA. 3-[(3aS,4S,5R,7aS)-5-Hydroxy-7a-methyl-1-oxooctahydro-1H-inden-4-yl]-3-oxopropanoyl-CoA + CoA <=> (3aS,4S,5R,7aS)-5-Hydroxy-7a-methyl-1-oxooctahydro-1H-indene-4-carboxyl-CoA + Acetyl-CoA (R13479, EC 2.3.1.16). Catalysed by acetyl-CoA acyltransferase: fadA.
9-Carboxy-6-methyl-3,7-dioxononanoyl-CoA <=> 7-Carboxy-4-methyl-5-oxoheptanoyl-CoA. 9-Carboxy-6-methyl-3,7-dioxononanoyl-CoA + CoA <=> 7-Carboxy-4-methyl-5-oxoheptanoyl-CoA + Acetyl-CoA (R13483, EC 2.3.1.16). Catalysed by acetyl-CoA acyltransferase: fadA.

Modules complete in this genome:
Pentose phosphate pathway (Pentose phosphate cycle) (M00004)
Pentose phosphate pathway, oxidative phase, glucose-6P => ribulose-5P (M00006)
Pentose phosphate pathway, non-oxidative phase, fructose-6P => ribose-5P (M00007)
Phosphate acetyltransferase-acetate kinase pathway, acetyl-CoA => acetate (M00579)
Methylcitrate cycle (M00982)
